L-valine degradation III (oxidative Stickland reaction) in an organism or community that the file does not name
Subsystem of L_lactis_310 (DriesClose/Validation-PaRMMoSaHN), a genome-scale metabolic model of an organism or community that the file does not name. It holds 3 reactions and 1 gene.

1. L-Leucine:2-oxoglutarate aminotransferase, EC 2.6.1.42
   2-Oxoglutarate + L-Leucine <=> L-Glutamate + 4MOP  (cytosol)
   Genes: MAHDIM_07335
   KEGG R01090; MetaNetX MNXR96229

2. L-Valine:2-oxoglutarate aminotransferase, EC 2.6.1.42
   2-Oxoglutarate + L-Valine <=> L-Glutamate + 3-Methyl-2-oxobutanoate  (cytosol)
   Genes: MAHDIM_07335
   KEGG R01214; MetaNetX MNXR96230

3. L-Isoleucine:2-oxoglutarate aminotransferase, EC 2.6.1.42
   2-Oxoglutarate + L-Isoleucine <=> L-Glutamate + 3MOP  (cytosol)
   Genes: MAHDIM_07335
   KEGG R02199; MetaNetX MNXR96228